Oxidative Phosphorylation in Escherichia coli str. K-12 substr. MG1655
Subsystem of ECO_iJO1366 (wbryant/incognito), a genome-scale metabolic model of Escherichia coli str. K-12 substr. MG1655. It holds 52 reactions and 99 genes.

- ADP [cytoplasm] + Phosphate [cytoplasm] + 4 H+ [periplasm] <-> ATP [cytoplasm] + 3 H+ [cytoplasm] + H2O [cytoplasm]. ATP synthase (four protons for one ATP) (periplasm) (EC 3.6.3.14), encoded by ((atpF and atpE and atpB) and (atpC and atpD and atpG and atpA and atpH) and atpI) or ((atpF and atpE and atpB) and (atpC and atpD and atpG and atpA and atpH)).
- gamma-butyrobetainyl-CoA + L-Carnitine <-> L-Carnitinyl-CoA + gamma-butyrobetaine in the cytoplasm. gamma-butyrobetainyl-CoA: carnitine CoA transferase (EC 2.8.3.21), encoded by caiB.
- L-Carnitinyl-CoA <-> D-carnitinyl-CoA in the cytoplasm. carnitine-CoA racemase (EC 5.1.1), encoded by caiD.
- L-Carnitine + crotonobetainyl-CoA <-> L-Carnitinyl-CoA + crotonobetaine in the cytoplasm. crotonobetainyl-CoA: carnitine CoA transferase (EC 2.8.3.21), encoded by caiB.
- L-Carnitinyl-CoA <-> crotonobetainyl-CoA + H2O in the cytoplasm. Carnityl-CoA dehydratse (EC 4.2.1.149), encoded by caiD.
- ATP + CoA + crotonobetaine -> ADP + crotonobetainyl-CoA + Phosphate in the cytoplasm. Crotonobetaine-CoA Ligase, encoded by caiC.
- ATP + CoA + L-Carnitine -> ADP + L-Carnitinyl-CoA + Phosphate in the cytoplasm. Carnitine-CoA Ligase, encoded by caiC.
- ATP + CoA + D-Carnitine -> ADP + D-carnitinyl-CoA + Phosphate in the cytoplasm. D-Carnitine-CoA Ligase, encoded by caiC.
- 2 H+ [cytoplasm] + 0.5 O2 [cytoplasm] + Ubiquinol-8 [cytoplasm] -> H2O [cytoplasm] + Ubiquinone-8 [cytoplasm] + 2 H+ [periplasm]. cytochrome oxidase bd (ubiquinol-8: 2 protons) (periplasm), encoded by (appC and appB) or (cydA and cydB).
- 4 H+ [cytoplasm] + 0.5 O2 [cytoplasm] + Ubiquinol-8 [cytoplasm] -> H2O [cytoplasm] + Ubiquinone-8 [cytoplasm] + 4 H+ [periplasm]. cytochrome oxidase bo3 (ubiquinol-8: 4 protons) (periplasm), encoded by cyoD and cyoC and cyoB and cyoA.
- 2 H+ [cytoplasm] + Ubiquinone-8 [cytoplasm] + Formate [periplasm] -> Ubiquinol-8 [cytoplasm] + CO2 [periplasm] + H+ [periplasm]. formate dehydrogenase (quinone-8) (periplasm) (EC 1.2.2.1), encoded by (fdoI and fdoH and fdoG) or (fdnG and fdnH and fdnI).
- Glycerol 3-phosphate + Ubiquinone-8 -> Dihydroxyacetone phosphate + Ubiquinol-8 in the cytoplasm. glycerol-3-phosphate dehydrogenase (ubiquinone-8) (EC 1.1.99.5), encoded by (glpA and glpB and glpC) or glpD.
- Ubiquinone-8 [cytoplasm] + D-Glucose [periplasm] + H2O [periplasm] -> Ubiquinol-8 [cytoplasm] + D-Gluconate [periplasm] + H+ [periplasm]. Glucose dehydrogenase (ubiquinone-8 as acceptor) (periplasm), encoded by gcd or yliI.
- 2 H+ [cytoplasm] + H2 [cytoplasm] + Ubiquinone-8 [cytoplasm] -> Ubiquinol-8 [cytoplasm] + 2 H+ [periplasm]. hydrogenase (ubiquinone-8: 2 protons) (periplasm) (EC 1.18.99.1), encoded by (hyaA and hyaB and hyaC) or (hybC and hybB and hybA and hybO) or (hycG and hycF and hycE and hycD and hycC and hycB).
- L-Lactate + Ubiquinone-8 -> Pyruvate + Ubiquinol-8 in the cytoplasm. L-Lactate dehydrogenase (ubiquinone) (EC 1.1.2.3), encoded by lldD or (ykgE and ykgF and ykgG).
- H2O + Pyruvate + Ubiquinone-8 -> Acetate + CO2 + Ubiquinol-8 in the cytoplasm. pyruvate oxidase (EC 1.2.2.2), encoded by poxB.
- D-Lactate + Ubiquinone-8 -> Pyruvate + Ubiquinol-8 in the cytoplasm. D-lactate dehydrogenase (EC 1.1.2.4), encoded by dld.
- 4 H+ [cytoplasm] + NADH [cytoplasm] + Ubiquinone-8 [cytoplasm] -> NAD+ [cytoplasm] + Ubiquinol-8 [cytoplasm] + 3 H+ [periplasm]. NADH dehydrogenase (ubiquinone-8 & 3 protons) (periplasm) (EC 1.6.5.3), encoded by nuoN and nuoM and nuoL and nuoK and nuoJ and nuoI and nuoH and nuoG and nuoF and nuoE and nuoC and nuoB and nuoA.
- H+ + NADH + Ubiquinone-8 -> NAD+ + Ubiquinol-8 in the cytoplasm. NADH dehydrogenase (ubiquinone-8 ) (EC 1.6.5.3), encoded by ndh.
- H+ + NADPH + Ubiquinone-8 -> NADP+ + Ubiquinol-8 in the cytoplasm. NADPH Quinone Reductase (Ubiquinone-8) (EC 1.6.99.6), encoded by mdaB.
- NAD+ + NADPH -> NADH + NADP+ in the cytoplasm. NAD transhydrogenase (EC 1.6.1.1, 1.6.1.2, 1.6.1.3), encoded by sthA or (pntB and pntA).
- 2 H+ [cytoplasm] + Nitrate [cytoplasm] + Ubiquinol-8 [cytoplasm] -> H2O [cytoplasm] + Nitrite [cytoplasm] + Ubiquinone-8 [cytoplasm] + 2 H+ [periplasm]. Nitrate reductase (Ubiquinol-8) (periplasm) (EC 1.7.99.4), encoded by (narV and narW and narY and narZ) or (narG and narH and narJ and narI).
- 5 H+ + 3 NADH + Nitrite -> 2 H2O + 3 NAD+ + Ammonium in the cytoplasm. nitrite Reductase (NADH) (EC 1.7.1.15, 1.7.1.4), encoded by nirB and nirD.
- ATP + Diphosphate <-> ADP + Inorganic triphosphate in the cytoplasm. polyphosphate kinase (EC 2.7.4.1), encoded by ppk.
- ATP + Phosphate <-> ADP + Diphosphate in the cytoplasm. polyphosphate kinase (EC 2.7.4.1), encoded by ppk.
- 2 O2 + Ubiquinol-8 -> 2 H+ + 2 Superoxide anion + Ubiquinone-8 in the cytoplasm. quinol monooxygenase (Ubiquinol-8), encoded by ygiN.
- Ubiquinone-8 + Succinate -> Fumarate + Ubiquinol-8 in the cytoplasm. succinate dehydrogenase (irreversible) (EC 1.3.99.1), encoded by sdhC and sdhD and sdhA and sdhB.
- NADH [cytoplasm] + NADP+ [cytoplasm] + 2 H+ [periplasm] -> 2 H+ [cytoplasm] + NAD+ [cytoplasm] + NADPH [cytoplasm]. NAD(P) transhydrogenase (periplasm) (EC 1.6.1.1), encoded by pntB and pntA.
- H+ + NADPH + Oxidized thioredoxin -> NADP+ + Reduced thioredoxin in the cytoplasm. thioredoxin reductase (NADPH) (EC 1.8.1.9), encoded by (trxA and trxB) or (trxB and trxC).
- 2 H+ [cytoplasm] + Menaquinol 8 [cytoplasm] + 0.5 O2 [cytoplasm] -> H2O [cytoplasm] + Menaquinone 8 [cytoplasm] + 2 H+ [periplasm]. cytochrome oxidase bd (menaquinol-8: 2 protons) (periplasm), encoded by appC and appB.
- 2 H+ [cytoplasm] + Menaquinone 8 [cytoplasm] + Formate [periplasm] -> Menaquinol 8 [cytoplasm] + CO2 [periplasm] + H+ [periplasm]. Formate Dehydrogenase (menaquinone-8) (periplasm) (EC 1.2.2.1), encoded by (fdnG and fdnH and fdnI) or (fdoI and fdoH and fdoG).
- Dimethyl sulfoxide + Menaquinol 8 -> Dimethyl sulfide + H2O + Menaquinone 8 in the cytoplasm. Dimethyl sulfoxide reductase (Menaquinol 8), encoded by (ynfE and ynfF and ynfG and ynfH) or (dmsA and dmsB and dmsC).
- Glycerol 3-phosphate + Menaquinone 8 -> Dihydroxyacetone phosphate + Menaquinol 8 in the cytoplasm. glycerol-3-phosphate dehydrogenase (menaquinone-8) (EC 1.1.99.5), encoded by glpA and glpB and glpC.
- Menaquinol 8 [cytoplasm] + Dimethyl sulfoxide [periplasm] -> Menaquinone 8 [cytoplasm] + Dimethyl sulfide [periplasm] + H2O [periplasm]. Dimethyl sulfoxide reductase (Menaquinol 8) (periplasm), encoded by torZ and torY.
- 2 H+ [cytoplasm] + H2 [cytoplasm] + Menaquinone 8 [cytoplasm] -> Menaquinol 8 [cytoplasm] + 2 H+ [periplasm]. Hydrogenase (menaquinone8: 2 protons) (periplasm) (EC 1.18.99.1), encoded by (hyaA and hyaB and hyaC) or (hybC and hybB and hybA and hybO).
- 2 H+ [cytoplasm] + Menaquinol 8 [cytoplasm] + Nitrate [cytoplasm] -> H2O [cytoplasm] + Menaquinone 8 [cytoplasm] + Nitrite [cytoplasm] + 2 H+ [periplasm]. Nitrate reductase (Menaquinol-8) (periplasm), encoded by (narV and narW and narY and narZ) or (narG and narH and narJ and narI).
- L-Lactate + Menaquinone 8 -> Menaquinol 8 + Pyruvate in the cytoplasm. L-Lactate dehydrogenase (menaquinone) (EC 1.1.2.3), encoded by lldD or (ykgE and ykgF and ykgG).
- Menaquinol 8 + 2 O2 -> 2 H+ + Menaquinone 8 + 2 Superoxide anion in the cytoplasm. quinol monooxygenase (menaquinol 8), encoded by ygiN.
- H+ + Menaquinone 8 + NADH -> Menaquinol 8 + NAD+ in the cytoplasm. NADH dehydrogenase (menaquinone-8 & 0 protons) (EC 1.6.5.3), encoded by ndh.
- H+ + Menaquinol 8 + Trimethylamine N-oxide -> H2O + Menaquinone 8 + trimethylamine in the cytoplasm. Trimethylamine N-oxide reductase (menaquinol 8), encoded by (dmsA and dmsB and dmsC) or (ynfE and ynfF and ynfG and ynfH).
- 4 H+ [cytoplasm] + Menaquinone 8 [cytoplasm] + NADH [cytoplasm] -> Menaquinol 8 [cytoplasm] + NAD+ [cytoplasm] + 3 H+ [periplasm]. NADH dehydrogenase (menaquinone-8 & 3 protons) (periplasm) (EC 1.6.5.3), encoded by nuoN and nuoM and nuoL and nuoK and nuoJ and nuoI and nuoH and nuoG and nuoF and nuoE and nuoC and nuoB and nuoA.
- Menaquinol 8 [cytoplasm] + H+ [periplasm] + Trimethylamine N-oxide [periplasm] -> Menaquinone 8 [cytoplasm] + H2O [periplasm] + trimethylamine [periplasm]. Trimethylamine N-oxide reductase (menaquinol 8) (periplasm), encoded by (torC and torA) or (torZ and torY).
- H+ + Menaquinone 8 + NADPH -> Menaquinol 8 + NADP+ in the cytoplasm. NADPH Quinone Reductase (Menaquinone-8) (EC 1.6.99.6), encoded by mdaB.
- 2-Demethylmenaquinol 8 + Dimethyl sulfoxide -> 2-Demethylmenaquinone 8 + Dimethyl sulfide + H2O in the cytoplasm. Dimethyl sulfoxide reductase (Demethylmenaquinol 8), encoded by dmsA and dmsB and dmsC.
- 2-Demethylmenaquinone 8 + Glycerol 3-phosphate -> 2-Demethylmenaquinol 8 + Dihydroxyacetone phosphate in the cytoplasm. glycerol-3-phosphate dehydrogenase (demethylmenaquinone-8) (EC 1.1.99.5), encoded by glpA and glpB and glpC.
- 2-Demethylmenaquinol 8 [cytoplasm] + Dimethyl sulfoxide [periplasm] -> 2-Demethylmenaquinone 8 [cytoplasm] + Dimethyl sulfide [periplasm] + H2O [periplasm]. Dimethyl sulfoxide reductase (Demethylmenaquinol 8) (periplasm), encoded by torZ and torY.
- 2-Demethylmenaquinone 8 [cytoplasm] + 2 H+ [cytoplasm] + H2 [cytoplasm] -> 2-Demethylmenaquinol 8 [cytoplasm] + 2 H+ [periplasm]. Hydrogenase (Demethylmenaquinone-8: 2 protons) (periplasm) (EC 1.18.99.1), encoded by (hyaA and hyaB and hyaC) or (hybC and hybB and hybA and hybO).
- 2-Demethylmenaquinol 8 + H+ + Trimethylamine N-oxide -> 2-Demethylmenaquinone 8 + H2O + trimethylamine in the cytoplasm. Trimethylamine N-oxide reductase (demethylmenaquinol 8), encoded by dmsA and dmsB and dmsC.
- 2-Demethylmenaquinone 8 [cytoplasm] + 4 H+ [cytoplasm] + NADH [cytoplasm] -> 2-Demethylmenaquinol 8 [cytoplasm] + NAD+ [cytoplasm] + 3 H+ [periplasm]. NADH dehydrogenase (demethylmenaquinone-8 & 3 protons) (periplasm) (EC 1.6.5.3), encoded by nuoN and nuoM and nuoL and nuoK and nuoJ and nuoI and nuoH and nuoG and nuoF and nuoE and nuoC and nuoB and nuoA.
- 2-Demethylmenaquinol 8 [cytoplasm] + H+ [periplasm] + Trimethylamine N-oxide [periplasm] -> 2-Demethylmenaquinone 8 [cytoplasm] + H2O [periplasm] + trimethylamine [periplasm]. Trimethylamine N-oxide reductase (demethylmenaquinol 8) (periplasm), encoded by (torC and torA) or (torZ and torY).
- 2-Demethylmenaquinone 8 + H+ + NADH -> 2-Demethylmenaquinol 8 + NAD+ in the cytoplasm. NADH dehydrogenase (demethylmenaquinone-8 & 0 protons) (EC 1.6.5.3), encoded by ndh.
- 2-Demethylmenaquinone 8 + H+ + NADPH -> 2-Demethylmenaquinol 8 + NADP+ in the cytoplasm. NADPH Quinone Reductase (2-Demethylmenaquinone-8) (EC 1.6.99.6), encoded by mdaB.

Genes: atpF, atpE, atpB, atpC, atpD, atpG, atpA, atpH, atpI, caiB, caiC, caiD, appC, appB, cydA, cydB, cyoD, cyoC, cyoB, cyoA, ynfE, ynfF, ynfG, ynfH, dmsA, dmsB, dmsC, torZ, torY, fdoI, fdoH, fdoG, fdnG, fdnH, fdnI, glpA, glpB, glpC, glpD, gcd, yliI, hyaA, hyaB, hyaC, hybC, hybB, hybA, hybO, hycG, hycF, hycE, hycD, hycC, hycB, lldD, ykgE, ykgF, ykgG, dld, ndh, nuoN, nuoM, nuoL, nuoK, nuoJ, nuoI, nuoH, nuoG, nuoF, nuoE, nuoC, nuoB, nuoA, mdaB, sthA, pntB, pntA, narV, narW, narY, narZ, narG, narH, narJ, narI, nirB, nirD, poxB, ppk, ygiN, sdhC, sdhD, sdhA, sdhB, torC, torA, trxA, trxB, trxC